Chlamydomonas_reinhardtii_SEED_model (FarukEfe/McMasterU-iGEM-2025-Modelling): Folate biosynthesis
Organism: Chlamydomonas reinhardtii
14 reactions and 6 genes.
The model file names no subsystems; reactions are grouped by the subsystem or pathway that their identifiers have in BiGG, VMH, KEGG or MetaCyc, so a group may be only a fragment of its pathway.

1. Tetrahydrofolate:L-glutamate gamma-ligase (ADP-forming), EC 6.3.2.17
   ATP + L-Glutamate + Tetrahydrofolate → ADP + Phosphate + H+ + THF-L-glutamate  (cytosol_0)
   Genes: Cre05.g239100.t1.1

2. Tetrahydrofolate:L-glutamate gamma-ligase (ADP-forming), EC 6.3.2.17
   ATP + L-Glutamate + Tetrahydrofolate → ADP + Phosphate + H+ + THF-L-glutamate  (mitochondria_0)
   Genes: Cre05.g239100.t1.1

3. chorismate:L-glutamine aminotransferase, EC 2.6.1.85
   L-Glutamine + Chorismate ⇌ L-Glutamate + ADC  (stroma_0)
   Genes: Cre03.g181400.t1.1 or Cre03.g181400.t1.1

4. Tetrahydrofolate:L-glutamate gamma-ligase (ADP-forming), EC 6.3.2.17
   ATP + L-Glutamate + Tetrahydrofolate → ADP + Phosphate + H+ + THF-L-glutamate  (stroma_0)
   Genes: Cre05.g239100.t1.1

5. aminodeoxychorismate lyase d0, EC 4.1.3.38
   ADC → Pyruvate + H+ + ABEE  (stroma_0)
   Genes: unknown gene

6. ATP 2 amino 4 hydroxy 6 hydroxymethyl 7 8 dihydropteridine 6 pyrophosphotransferase m0, EC 2.7.6.3
   ATP + 6-hydroxymethyl dihydropterin → AMP + H+ + 2-Amino-4-hydroxy-6-hydroxymethyl-7-8-dihydropteridinediphosphate  (mitochondria_0)
   Genes: Cre10.g428550.t1.2

7. 2 amino 4 hydroxy 6 hydroxymethyl 7 8 dihydropteridine diphosphate 4 aminobenzoate 2 amino 4 hydroxydihydropteridine 6 methenyltransferase m0, EC 2.5.1.15
   ABEE + 2-Amino-4-hydroxy-6-hydroxymethyl-7-8-dihydropteridinediphosphate → PPi + H+ + Dihydropteroate  (mitochondria_0)
   Genes: Cre10.g428550.t1.2

8. 7,8-dihydrofolate synthetase, EC 6.3.2.12, 6.3.2.17
   ATP + L-Glutamate + Dihydropteroate → ADP + Phosphate + H+ + Dihydrofolate  (mitochondria_0)
   Genes: Cre03.g176800.t1.1

9. 2 amino 4 hydroxy 6 D erythro 1 2 3 trihydroxypropyl 7 8 dihydropteridine glycolaldehyde lyase, EC 4.1.2.25
   Dihydroneopterin ⇌ Glycolaldehyde + 6-hydroxymethyl dihydropterin  (cytosol_0)
   Genes: Cre02.g097450.t1.2

10. ATP 2 amino 4 hydroxy 6 hydroxymethyl 7 8 dihydropteridine 6 pyrophosphotransferase, EC 2.7.6.3
   ATP + 6-hydroxymethyl dihydropterin → AMP + H+ + 2-Amino-4-hydroxy-6-hydroxymethyl-7-8-dihydropteridinediphosphate  (cytosol_0)
   Genes: Cre10.g428550.t1.2

11. 2 amino 4 hydroxy 6 hydroxymethyl 7 8 dihydropteridine diphosphate 4 aminobenzoate 2 amino 4 hydroxydihydropteridine 6 methenyltransferase, EC 2.5.1.15
   ABEE + 2-Amino-4-hydroxy-6-hydroxymethyl-7-8-dihydropteridinediphosphate → PPi + H+ + Dihydropteroate  (cytosol_0)
   Genes: Cre10.g428550.t1.2

12. Dihydroneopterin monophosphate dephosphorylase, EC 3.6.1.-
   Phosphate + Dihydroneopterin ⇌ H2O + Dihydroneopterin phosphate  (cytosol_0)
   Genes: unknown gene

13. Dihydroneopterin triphosphate pyrophosphatase, EC 3.6.1.-, 3.6.1.67
   H2O + 7,8-Dihydroneopterin 3'-triphosphate → PPi + 2 H+ + Dihydroneopterin phosphate  (cytosol_0)
   Genes: Cre03.g184400.t1.2

14. aminodeoxychorismate lyase, EC 4.1.3.38
   ADC → Pyruvate + H+ + ABEE  (cytosol_0)
   Genes: unknown gene

Genes: Cre05.g239100.t1.1, Cre03.g181400.t1.1, Cre10.g428550.t1.2, Cre02.g097450.t1.2, Cre03.g184400.t1.2, Cre03.g176800.t1.1